SRR9220127.asm1 (Gibbons-Lab/2021_microbiome_course_data): Glycine and Serine Metabolism
Organism: an organism or community that the file does not name
17 reactions and 41 genes.
The model file names no subsystems; reactions are grouped by the subsystem or pathway that their identifiers have in BiGG, VMH, KEGG or MetaCyc, so a group may be only a fragment of its pathway.

- 4-Hydroxy-L-threonine <-> Glycolaldehyde + Glycine in the cytosol. 4-hydroxy-L-threonine aldolase, encoded by k141_479_60.
- L-Serine + 5,6,7,8-Tetrahydrofolate <-> Glycine + H2O + 5,10-Methylenetetrahydrofolate in the cytosol. Glycine hydroxymethyltransferase, reversible (EC 2.1.2.1), encoded by k141_671_93 or k141_741_10 or k141_808_2. Rhea 15481, 15482; KEGG R00945; MetaNetX MNXR100142.
- Acetyl-CoA + Glycine <-> L-2-Amino-3-oxobutanoate + CoA in the cytosol. Glycine C-acetyltransferase (EC 2.3.1.29, 2.3.1.37), encoded by k141_160_24 or k141_700_4. Rhea 20736, 20737; KEGG R00371; MetaNetX MNXR100313.
- (S)-2-Hydroxyglutarate + NAD+ <-> 2-Oxoglutarate + H+ + NADH in the cytosol. (S)-alpha-hydroxyglutarate dehydrogenase (EC 1.1.1.272, 1.1.1.399), encoded by k141_337_76. MetaNetX MNXR95630.
- NADP+ + D-Serine <-> 2-Aminomalonate semialdehyde + H+ + NADPH in the cytosol. D-serine dehydrogenase, encoded by k141_538_63. Rhea 30107, 30108; MetaNetX MNXR97797.
- NADP+ + L-Serine <-> 2-Aminomalonate semialdehyde + H+ + NADPH in the cytosol. L-serine dehydrogenase (EC 1.1.1.276), encoded by k141_501_5 or k141_538_63. Rhea 21596, 21597; KEGG R06126; MetaNetX MNXR101242.
- ATP + (R)-Glycerate -> D-Glycerate 2-phosphate + ADP + H+ in the cytosol. Glycerate kinase (EC 2.7.1.165, 2.7.1.31), encoded by k141_521_10 or k141_682_119 or k141_729_156 or k141_871_17. Rhea 27377, 27378; KEGG R08572; MetaNetX MNXR100329.
- L-Aspartate 4-semialdehyde + H+ + NADH -> L-Homoserine + NAD+ in the cytosol. Homoserine dehydrogenase  NADH   irreversible (EC 1.1.1.3), encoded by k141_153_7. Rhea 15757, 15758; KEGG R01773; MetaNetX MNXR100735.
- 3-Phospho-D-glycerate + NAD+ -> 3-Phosphohydroxypyruvate + H+ + NADH in the cytosol. Phosphoglycerate dehydrogenase (EC 1.1.1.95), encoded by k141_114_9 or k141_337_76 or k141_48_14 or k141_80_43 or (k141_337_76 and k141_748_1). Rhea 12641, 12642; KEGG R01513; MetaNetX MNXR102527.
- 3-Phosphohydroxypyruvate + L-Glutamate -> 2-Oxoglutarate + O-Phospho-L-serine in the cytosol. Phosphoserine transaminase (EC 2.6.1.52), encoded by k141_479_26 or k141_486_1 or k141_48_13. Rhea 14329, 14330; KEGG R04173; MetaNetX MNXR103225.
- H2O + O-Phospho-L-serine -> Phosphate + L-Serine in the cytosol. Phosphoserine phosphatase (L-serine) (EC 3.1.3.3), encoded by k141_137_154 or k141_264_91 or k141_299_11. Rhea 21208, 21209; KEGG R00582; MetaNetX MNXR103260.
- L-Serine -> Ammonium + Pyruvate in the cytosol. L-serine deaminase (EC 4.3.1.15, 4.3.1.17, 4.3.1.19), encoded by k141_190_7 or k141_375_19 or k141_388_51 or k141_418_9 or k141_654_86 or k141_682_139 or k141_729_145 or k141_729_150 or (k141_654_86 and k141_682_139). Rhea 19169, 19170; KEGG R00220, R00223; MetaNetX MNXR104339.
- H2O + O-Phospho-L-serine -> Phosphate + L-Serine in the periplasm. Phospho-L-serine phosphatase (periplasmic) (EC 3.1.3.3), encoded by k141_509_83 or k141_746_10. Rhea 21208, 21209; KEGG R00582; MetaNetX MNXR103260.
- H2O + O2 + Sarcosine -> Formaldehyde + Glycine + Hydrogen peroxide in the cytosol. Sarcosine oxidase (EC 1.5.3.1), encoded by k141_671_96 or k141_702_74. Rhea 13313, 13314; KEGG R00610; MetaNetX MNXR104272.
- D-Serine -> Ammonium + Pyruvate in the cytosol. D-serine deaminase (EC 4.3.1.18), encoded by k141_648_103 or k141_654_86. Rhea 13977, 13978; KEGG R00221; MetaNetX MNXR104338.
- (S)-2-Hydroxyglutarate + O2 -> 2-Oxoglutarate + Hydrogen peroxide in the cytosol. S-2-hydroxyglutarate oxidase, encoded by k141_682_7.
- NAD+ + L-Threonine -> L-2-Amino-3-oxobutanoate + H+ + NADH in the cytosol. L-threonine dehydrogenase (EC 1.1.1.103), encoded by k141_160_23 or k141_700_5 or k141_80_4. Rhea 13161, 13162; KEGG R01465; MetaNetX MNXR103402.

Genes: k141_479_60, k141_337_76, k141_538_63, k141_671_93, k141_741_10, k141_808_2, k141_160_24, k141_700_4, k141_521_10, k141_682_119, k141_729_156, k141_871_17, k141_153_7, k141_501_5, k141_114_9, k141_48_14, k141_80_43, k141_748_1, k141_479_26, k141_486_1, k141_48_13, k141_137_154, k141_264_91, k141_299_11, k141_509_83, k141_746_10, k141_671_96, k141_702_74, k141_648_103, k141_654_86, k141_190_7, k141_375_19, k141_388_51, k141_418_9, k141_682_139, k141_729_145, k141_729_150, k141_682_7, k141_160_23, k141_700_5, k141_80_4